One subsystem of allOutput (diCenzo-GC/Rhizobium_review_article), a genome-scale metabolic model of an organism or community that the file does not name: 6 reactions and 5 genes.
The model file names no subsystems; reactions are grouped by the subsystem or pathway that their identifiers have in BiGG, VMH, KEGG or MetaCyc, so a group may be only a fragment of its pathway.

- UDP-glucose + Sulfite ⇌ H2O + UDP-6-sulfoquinovose in the cytosol. UDP-sulfoguinovose synthase (EC 3.13.1.1), encoded by smc03961. PROTEIN_ASSOCIATION:SqdB;KEGG_RID:R05775;PROTEIN_CLASS:3.13.1.1;SUPPORT_LEVEL:Experimental;REFERENCES:Weissenmayer et al 2000
- D-Glucosamine1-phosphate ⇌ D-Glucosamine phosphate in the cytosol. Phosphoglucosamine mutase (EC 5.4.2.10), encoded by smc00637. PROTEIN_ASSOCIATION:GlmM;KEGG_RID:R02060;PROTEIN_CLASS:5.4.2.10;SUPPORT_LEVEL:Experimental;REFERENCES:This study
- Acetyl-CoA + D-Glucosamine1-phosphate → CoA + H+ + N-Acetyl-D-glucosamine1-phosphate in the cytosol. Glucosamine-1-phosphate N-acetyltransferase (EC 2.3.1.157), encoded by smc00232. PROTEIN_ASSOCIATION:GlmU;KEGG_RID:R05332;PROTEIN_CLASS:2.3.1.157;SUPPORT_LEVEL:Experimental;REFERENCES:This study
- UTP + N-Acetyl-D-glucosamine1-phosphate ⇌ PPi + UDP-N-acetylglucosamine in the cytosol. N-acetylglucosamine-1-phosphate uridyltransferase (EC 2.7.7.23), encoded by smc00232. PROTEIN_ASSOCIATION:GlmU;KEGG_RID:R00416;PROTEIN_CLASS:2.7.7.23;SUPPORT_LEVEL:Experimental;REFERENCES:This study
- UDP-N-acetylglucosamine + Phosphoenolpyruvate ⇌ Phosphate + H+ + UDP-N-acetylglucosamine enolpyruvate in the cytosol. UDP-N-acetylglucosamine 1-carboxyvinyltransferase (EC 2.5.1.7), encoded by smc02305. PROTEIN_ASSOCIATION:MurA;KEGG_RID:R00660;PROTEIN_CLASS:2.5.1.7;SUPPORT_LEVEL:Experimental;REFERENCES:This study
- NADP + UDP-MurNAc ⇌ NADPH + H+ + UDP-N-acetylglucosamine enolpyruvate in the cytosol. UDP-N-acetylenolpyruvoylglucosamine reductase (EC 1.1.1.158, 1.3.1.98), encoded by smc01868. PROTEIN_ASSOCIATION:MurB;KEGG_RID:R03192;PROTEIN_CLASS:1.3.1.98;SUPPORT_LEVEL:Experimental;REFERENCES:This study

Genes: smc03961, smc00637, smc00232, smc02305, smc01868

Subsystem: Amino sugar and nucleotide sugar metabolism